Cardiolipin Biosynthesis CL(10:0/10:0/a-13:0/17:0) (SMP0175587, PW177279)

Organism: Homo sapiens
Category: Metabolite Pathway / Metabolic

Description
Cardiolipin (CL) is an important component of the inner mitochondrial membrane where it constitutes about 20% of the total lipid composition. It is essential for the optimal function of numerous enzymes that are involved in mitochondrial energy metabolism (Wikipedia). Cardiolipin biosynthesis occurs mainly in the mitochondria, but there also exists an alternative synthesis route for CDP-diacylglycerol that takes place in the endoplasmic reticulum. This second route may supplement this pathway. All membrane-localized enzymes are coloured dark green in the image. First, dihydroxyacetone phosphate (or glycerone phosphate) from glycolysis is used by the cytosolic enzyme glycerol-3-phosphate dehydrogenase [NAD(+)] to synthesize sn-glycerol 3-phosphate. Second, the mitochondrial outer membrane enzyme glycerol-3-phosphate acyltransferase esterifies an acyl-group to the sn-1 position of sn-glycerol 3-phosphate to form 1-acyl-sn-glycerol 3-phosphate (lysophosphatidic acid or LPA). Third, the enzyme 1-acyl-sn-glycerol-3-phosphate acyltransferase converts LPA into phosphatidic acid (PA or 1,2-diacyl-sn-glycerol 3-phosphate) by esterifying an acyl-group to the sn-2 position of the glycerol backbone. PA is then transferred to the inner mitochondrial membrane to continue cardiolipin synthesis. Fourth, magnesium-dependent phosphatidate cytidylyltransferase catalyzes the conversion of PA into CDP-diacylglycerol. Fifth, CDP-diacylglycerol--glycerol-3-phosphate 3-phosphatidyltransferase synthesizes phosphatidylglycerophosphate (PGP). Sixth, phosphatidylglycerophosphatase and protein-tyrosine phosphatase dephosphorylates PGP to form phosphatidylglycerol (PG). Last, cardiolipin synthase catalyzes the synthesis of cardiolipin by transferring a phosphatidyl group from a second CDP-diacylglycerol to PG. It requires a divalent metal cation cofactor.

Proteins
Glycerol-3-phosphate dehydrogenase [NAD(+)], cytoplasmic (GPD1, P21695); 1-Acyl-sn-glycerol-3-phosphate acyltransferase epsilon (AGPAT5, Q9NUQ2); Phosphatidate cytidylyltransferase 2 (CDS2, O95674); CDP-diacylglycerol--glycerol-3-phosphate 3-phosphatidyltransferase, mitochondrial (PGS1, Q32NB8); Phosphatidylglycerophosphatase and protein-tyrosine phosphatase 1 (PTPMT1, Q8WUK0); Cardiolipin synthase (CRLS1, Q9UJA2); Glycerol-3-phosphate acyltransferase

Genes in the diagram
GPAM

Metabolites
CDP-DG(10:0/10:0); Coenzyme A; Cytidine monophosphate; Cytidine triphosphate; Decanoyl-CoA; Dihydroxyacetone phosphate; Glycerol 3-phosphate; Hydrogen Ion; LysoPA(10:0/0:0); NAD; NADH; PA(10:0/10:0); PG(16:0/16:0); PGP(10:0/10:0); Phosphate; Pyrophosphate; Water

Reactions among these elements
1. Dihydroxyacetone phosphate + NADH => Glycerol 3-phosphate + NAD; enzyme: Glycerol-3-phosphate dehydrogenase [NAD(+)], cytoplasmic (GPD1)
2. Decanoyl-CoA + Glycerol 3-phosphate => Coenzyme A + LysoPA(10:0/0:0); enzyme: Glycerol-3-phosphate acyltransferase (GPAM), glycerol-3-phosphate acyltransferase
3. LysoPA(10:0/0:0) + Decanoyl-CoA => Coenzyme A + PA(10:0/10:0); enzyme: 1-Acyl-sn-glycerol-3-phosphate acyltransferase epsilon

References
PMID 16678169, PMID 21173190, PMID 22409430, PMID 18238778, PMID 16460752, PMID 24549054, PMID 7772607, PMID 14702039, PMID 17974005